A KEGG organism pathway
Organism: Bartonella sp. JB15 (Prokaryotes > Bacteria > Alphaproteobacteria > Bartonella)
Projected from a reference pathway through KEGG orthologs, so not all of it need apply to this organism.

## Reaction sequence 1 (genes listed for only part of it)
(1) D-Erythrose 4-phosphate <=> 4-Phospho-D-erythronate. Reaction R01825. No gene is listed for this step.
(2) 4-Phospho-D-erythronate <=> 2-Oxo-3-hydroxy-4-phosphobutanoate. Reaction R04210. No gene is listed for this step.
(3) 2-Oxo-3-hydroxy-4-phosphobutanoate <=> O-Phospho-4-hydroxy-L-threonine. Reaction R05085. No gene is listed for this step.
(4) O-Phospho-4-hydroxy-L-threonine => 2-Amino-3-oxo-4-phosphonooxybutyrate. O-Phospho-4-hydroxy-L-threonine + NAD+ <=> 2-Amino-3-oxo-4-phosphonooxybutyrate + NADH + H+ (R05681, EC 1.1.1.262). Catalysed by 4-hydroxythreonine-4-phosphate dehydrogenase: BJB15x_004030.
(5) 2-Amino-3-oxo-4-phosphonooxybutyrate => 3-Amino-2-oxopropyl phosphate. 2-Amino-3-oxo-4-phosphonooxybutyrate <=> 3-Amino-2-oxopropyl phosphate + CO2 (R07406, EC 1.1.1.262). Catalysed by 4-hydroxythreonine-4-phosphate dehydrogenase: BJB15x_004030.
(6) 3-Amino-2-oxopropyl phosphate => Pyridoxine phosphate. 3-Amino-2-oxopropyl phosphate + 1-Deoxy-D-xylulose 5-phosphate <=> Pyridoxine phosphate + Orthophosphate + 2 H2O (R05838, EC 2.6.99.2). Catalysed by pyridoxine 5-phosphate synthase: BJB15x_008300.
(7) Pyridoxine phosphate => Pyridoxal phosphate. Pyridoxine phosphate + Oxygen <=> Hydrogen peroxide + Pyridoxal phosphate (R00278, EC 1.4.3.5). Catalysed by pyridoxamine 5'-phosphate oxidase: BJB15x_002790.

## Further reactions
* Pyridoxine <=> Pyridoxal. Pyridoxine + Oxygen <=> Pyridoxal + Hydrogen peroxide (R01711, EC 1.4.3.5). Catalysed by pyridoxamine 5'-phosphate oxidase: BJB15x_002790.
* Pyridoxamine phosphate => Pyridoxal phosphate. Pyridoxamine phosphate + H2O + Oxygen <=> Pyridoxal phosphate + Ammonia + Hydrogen peroxide (R00277, EC 1.4.3.5). Catalysed by pyridoxamine 5'-phosphate oxidase: BJB15x_002790.
* Pyridoxamine <=> Pyridoxal. Pyridoxamine + H2O + Oxygen <=> Pyridoxal + Ammonia + Hydrogen peroxide (R01710, EC 1.4.3.5). Catalysed by pyridoxamine 5'-phosphate oxidase: BJB15x_002790.

Name of this pathway: Vitamin B6 metabolism - Bartonella sp. JB15
KEGG pathway bart00750
Class: Metabolism > Metabolism of cofactors and vitamins
